Biosynthesis of cofactors - Herbaspirillum huttiense (part 2 of 2)
KEGG pathway hhf01240
Organism: Herbaspirillum huttiense (Prokaryotes > Bacteria > Betaproteobacteria > Herbaspirillum)
The steps and any description are KEGG's general ones. This genome's genes are matched to them by orthology.
Only part of this genome's gene assignments is listed here.

Lipoic acid biosynthesis, plants and bacteria, octanoyl-ACP => dihydrolipoyl-E2/H (module M00881, complete in this genome):
(3) From the substrate of step 1: Octanoyl-[acp] => [Glycine cleavage system H]-N6-octanoyl-L-lysine. Octanoyl-[acp] + Glycine cleavage system H <=> [Glycine cleavage system H]-N6-octanoyl-L-lysine + Acyl-carrier protein (R12428, EC 2.3.1.181). Catalysed by lipoyl(octanoyl) transferase: lipB.
(4) [Glycine cleavage system H]-N6-octanoyl-L-lysine => Dihydrolipoylprotein. [Glycine cleavage system H]-N6-octanoyl-L-lysine + [Fe-S] cluster scaffold protein carrying a [4Fe-4S]2+ cluster + 2 S-Adenosyl-L-methionine + 2 Reduced [2Fe-2S] ferredoxin + 8 H+ <=> Dihydrolipoylprotein + [Fe-S] cluster scaffold protein + 2 Hydrogen sulfide + 4 Fe2+ + 2 L-Methionine + 2 5'-Deoxyadenosine + 2 Oxidized [2Fe-2S] ferredoxin (R12424, EC 2.8.1.8). Catalysed by lipoyl synthase: lipA.

Glutathione biosynthesis, glutamate => glutathione (module M00118, complete in this genome):
(1) L-Glutamate => gamma-L-Glutamyl-L-cysteine. ATP + L-Glutamate + L-Cysteine <=> ADP + Orthophosphate + gamma-L-Glutamyl-L-cysteine (R00894, EC 6.3.2.2). Catalysed by glutamate---cysteine ligase: gshA (E2K99_00640), E2K99_07350.
(2) gamma-L-Glutamyl-L-cysteine => Glutathione. ATP + gamma-L-Glutamyl-L-cysteine + Glycine <=> ADP + Orthophosphate + Glutathione (R00497, EC 6.3.2.3). Catalysed by glutathione synthase: gshB (E2K99_00645).

Pimeloyl-ACP biosynthesis, BioC-BioH pathway, malonyl-ACP => pimeloyl-ACP (module M00572, partly present):
(1) Malonyl-[acyl-carrier protein] => Malonyl-[acp] methyl ester. S-Adenosyl-L-methionine + Malonyl-[acyl-carrier protein] <=> S-Adenosyl-L-homocysteine + Malonyl-[acp] methyl ester (R09543, EC 2.1.1.197). Catalysed by malonyl-CoA O-methyltransferase: E2K99_21555.
(2) Malonyl-[acp] methyl ester => 3-Ketoglutaryl-[acp] methyl ester. Malonyl-[acp] methyl ester + Malonyl-[acyl-carrier protein] <=> 3-Ketoglutaryl-[acp] methyl ester + CO2 + Acyl-carrier protein (R10115, EC 2.3.1.179, 2.3.1.41). Catalysed by 3-oxoacyl-[acyl-carrier-protein] synthase I: E2K99_00950, E2K99_18895; 3-oxoacyl-[acyl-carrier-protein] synthase II: fabF (E2K99_09820), E2K99_18910.
(3) 3-Ketoglutaryl-[acp] methyl ester => 3-Hydroxyglutaryl-[acp] methyl ester. 3-Ketoglutaryl-[acp] methyl ester + NADPH + H+ <=> 3-Hydroxyglutaryl-[acp] methyl ester + NADP+ (R10116, EC 1.1.1.100). Catalysed by 3-oxoacyl-[acyl-carrier protein] reductase: E2K99_06615, fabG (E2K99_09810), E2K99_11815, E2K99_14695, E2K99_17120, fabG (E2K99_18905), E2K99_20010.
(4) 3-Hydroxyglutaryl-[acp] methyl ester => Enoylglutaryl-[acp] methyl ester. 3-Hydroxyglutaryl-[acp] methyl ester <=> Enoylglutaryl-[acp] methyl ester + H2O (R10117, EC 4.2.1.59). Catalysed by 3-hydroxyacyl-[acyl-carrier-protein] dehydratase: fabZ (E2K99_11425).
(5) Enoylglutaryl-[acp] methyl ester => Glutaryl-[acp] methyl ester. Enoylglutaryl-[acp] methyl ester + NADPH + H+ <=> Glutaryl-[acp] methyl ester + NADP+ (R10118, EC 1.3.1.10). Catalysed by enoyl-[acyl-carrier protein] reductase I: fabI (E2K99_17755).
(6) Glutaryl-[acp] methyl ester => 3-Ketopimeloyl-[acp] methyl ester. Glutaryl-[acp] methyl ester + Malonyl-[acyl-carrier protein] <=> 3-Ketopimeloyl-[acp] methyl ester + CO2 + Acyl-carrier protein (R10119, EC 2.3.1.179, 2.3.1.41). Catalysed by 3-oxoacyl-[acyl-carrier-protein] synthase I: E2K99_00950, E2K99_18895; 3-oxoacyl-[acyl-carrier-protein] synthase II: fabF, E2K99_18910.
(7) 3-Ketopimeloyl-[acp] methyl ester => 3-Hydroxypimeloyl-[acp] methyl ester. 3-Ketopimeloyl-[acp] methyl ester + NADPH + H+ <=> 3-Hydroxypimeloyl-[acp] methyl ester + NADP+ (R10120, EC 1.1.1.100). Catalysed by 3-oxoacyl-[acyl-carrier protein] reductase: E2K99_06615, fabG, E2K99_11815, E2K99_14695, E2K99_17120, E2K99_20010.
(8) 3-Hydroxypimeloyl-[acp] methyl ester => Enoylpimeloyl-[acp] methyl ester. 3-Hydroxypimeloyl-[acp] methyl ester <=> Enoylpimeloyl-[acp] methyl ester + H2O (R10121, EC 4.2.1.59). Catalysed by 3-hydroxyacyl-[acyl-carrier-protein] dehydratase: fabZ.
(9) Enoylpimeloyl-[acp] methyl ester => Pimeloyl-[acyl-carrier protein] methyl ester. Enoylpimeloyl-[acp] methyl ester + NADPH + H+ <=> Pimeloyl-[acyl-carrier protein] methyl ester + NADP+ (R10122, EC 1.3.1.10). Catalysed by enoyl-[acyl-carrier protein] reductase I: fabI.
(10) Pimeloyl-[acyl-carrier protein] methyl ester => Pimeloyl-[acyl-carrier protein]. Reaction R09725.

Cobalamin biosynthesis, anaerobic, uroporphyrinogen III => sirohydrochlorin => cobyrinate a,c-diamide (module M00924, partly present):
(1) Uroporphyrinogen III => Precorrin 2. 2 S-Adenosyl-L-methionine + Uroporphyrinogen III <=> 2 S-Adenosyl-L-homocysteine + Precorrin 2 (R03194, EC 2.1.1.107). Catalysed by uroporphyrin-III C-methyltransferase: cobA (E2K99_15990); uroporphyrin-III C-methyltransferase: E2K99_14970.
(2) Precorrin 2 => Sirohydrochlorin. Reaction R03947.
(3) Sirohydrochlorin => Cobalt-sirohydrochlorin. Sirohydrochlorin + Cobalt ion <=> Cobalt-sirohydrochlorin + 2 H+ (R05807, EC 4.99.1.3). Catalysed by sirohydrochlorin cobaltochelatase: E2K99_16000.
(4) Cobalt-sirohydrochlorin => Cobalt-factor III. Cobalt-sirohydrochlorin + S-Adenosyl-L-methionine <=> Cobalt-factor III + S-Adenosyl-L-homocysteine (R05808, EC 2.1.1.151). Catalysed by precorrin-2/cobalt-factor-2 C20-methyltransferase: cobI (E2K99_14135).
(5) Cobalt-factor III => Cobalt-precorrin 4. Reaction R11580.
(6) Cobalt-precorrin 4 => Cobalt-precorrin 5A. Cobalt-precorrin 4 + S-Adenosyl-L-methionine <=> Cobalt-precorrin 5A + S-Adenosyl-L-homocysteine (R05810, EC 2.1.1.271). Catalysed by precorrin-4/cobalt-precorrin-4 C11-methyltransferase: cobM (E2K99_14130).
(7) Cobalt-precorrin 5A => Cobalt-precorrin 5B. Cobalt-precorrin 5A + H2O <=> Cobalt-precorrin 5B + Acetaldehyde (R07772, EC 3.7.1.12). Catalysed by cobalt-precorrin 5A hydrolase: E2K99_14125.
(8) Cobalt-precorrin 5B => Cobalt-precorrin 6. Cobalt-precorrin 5B + S-Adenosyl-L-methionine <=> Cobalt-precorrin 6 + S-Adenosyl-L-homocysteine (R07773, EC 2.1.1.195). Catalysed by cobalt-precorrin-5B (C1)-methyltransferase: cbiD (E2K99_14140).
(9) Cobalt-precorrin 6 => Cobalt-dihydro-precorrin 6. Reaction R05812.
(10) Cobalt-dihydro-precorrin 6 => Cobalt-precorrin 7. Reaction R07774.
(11) Cobalt-precorrin 7 => Cobalt-precorrin 8. Cobalt-precorrin 7 + S-Adenosyl-L-methionine <=> Cobalt-precorrin 8 + S-Adenosyl-L-homocysteine (R07775, EC 2.1.1.289). Catalysed by cobalt-precorrin-7 (C5)-methyltransferase: E2K99_14150.
(12) Cobalt-precorrin 8 <=> Cobyrinate (R05814, EC 5.4.99.60). Catalysed by precorrin-8X/cobalt-precorrin-8 methylmutase: E2K99_14145.
(13) Cobyrinate => Cob(II)yrinate a,c diamide. Cobyrinate + 2 L-Glutamine + 2 ATP + 2 H2O <=> Cob(II)yrinate a,c diamide + 2 L-Glutamate + 2 ADP + 2 Orthophosphate (R05815, EC 6.3.5.11). Catalysed by cobyrinic acid a,c-diamide synthase: E2K99_14105.

De novo pyrimidine biosynthesis, glutamine (+ PRPP) => UMP (module M00051, partly present):
(1) L-Glutamine => Carbamoyl phosphate. 2 ATP + L-Glutamine + HCO3- + H2O <=> 2 ADP + Orthophosphate + L-Glutamate + Carbamoyl phosphate (R00575, EC 6.3.5.5). Catalysed by carbamoyl-phosphate synthase large subunit: carB (E2K99_06910); carbamoyl-phosphate synthase small subunit: carA (E2K99_06905).
(2) Carbamoyl phosphate => N-Carbamoyl-L-aspartate. Carbamoyl phosphate + L-Aspartate <=> Orthophosphate + N-Carbamoyl-L-aspartate (R01397, EC 2.1.3.2). Catalysed by aspartate carbamoyltransferase catalytic subunit: E2K99_02630, E2K99_22700.
(3) N-Carbamoyl-L-aspartate => (S)-Dihydroorotate. (S)-Dihydroorotate + H2O <=> N-Carbamoyl-L-aspartate (R01993, EC 3.5.2.3). Catalysed by dihydroorotase: E2K99_02635, pyrC (E2K99_19700).
(4) (S)-Dihydroorotate => Orotate. (S)-Dihydroorotate + Quinone <=> Orotate + Hydroquinone (R01868, EC 1.3.5.2). Catalysed by dihydroorotate dehydrogenase: E2K99_16580.
(5) Orotate + 5-Phospho-alpha-D-ribose 1-diphosphate => Orotidine 5'-phosphate. Orotidine 5'-phosphate + Diphosphate <=> Orotate + 5-Phospho-alpha-D-ribose 1-diphosphate (R01870, EC 2.4.2.10). Catalysed by orotate phosphoribosyltransferase: pyrE (E2K99_24630).
(6) Orotidine 5'-phosphate => UMP. Orotidine 5'-phosphate <=> UMP + CO2 (R00965, EC 4.1.1.23). Catalysed by orotidine-5'-phosphate decarboxylase: pyrF (E2K99_17455).

Thiamine biosynthesis, prokaryotes, AIR (+ DXP/tyrosine) => TMP/TPP (module M00127, partly present):
(1) Sulfur-carrier protein => Adenylyl-[sulfur-carrier protein]. Reaction R07459.
(2) Adenylyl-[sulfur-carrier protein] => Thiocarboxy-[sulfur-carrier protein]. Reaction R07461.
(3) New starting compound: L-Tyrosine => Iminoglycine. Reaction R10246.
(4) 1-Deoxy-D-xylulose 5-phosphate + Iminoglycine + Thiocarboxy-[sulfur-carrier protein] => 2-[(2R,5Z)-2-Carboxy-4-methylthiazol-5(2H)-ylidene]ethyl phosphate. 1-Deoxy-D-xylulose 5-phosphate + Iminoglycine + Thiocarboxy-[sulfur-carrier protein] <=> 2-[(2R,5Z)-2-Carboxy-4-methylthiazol-5(2H)-ylidene]ethyl phosphate + Sulfur-carrier protein + 2 H2O (R10247, EC 2.8.1.10). Catalysed by thiazole synthase: E2K99_02430.
(5) 2-[(2R,5Z)-2-Carboxy-4-methylthiazol-5(2H)-ylidene]ethyl phosphate => 2-(2-Carboxy-4-methylthiazol-5-yl)ethyl phosphate. Reaction R09977.
(6) New starting compound: Aminoimidazole ribotide => 4-Amino-2-methyl-5-(phosphooxymethyl)pyrimidine. Aminoimidazole ribotide + S-Adenosyl-L-methionine <=> 4-Amino-2-methyl-5-(phosphooxymethyl)pyrimidine + 5'-Deoxyadenosine + L-Methionine + Formate + CO (R03472, EC 4.1.99.17). Catalysed by phosphomethylpyrimidine synthase: thiC (E2K99_02420).
(7) 4-Amino-2-methyl-5-(phosphooxymethyl)pyrimidine => 4-Amino-5-hydroxymethyl-2-methylpyrimidine diphosphate. ATP + 4-Amino-2-methyl-5-(phosphooxymethyl)pyrimidine <=> ADP + 4-Amino-5-hydroxymethyl-2-methylpyrimidine diphosphate (R04509, EC 2.7.4.7). Catalysed by hydroxymethylpyrimidine/phosphomethylpyrimidine kinase: E2K99_02435, E2K99_19650.
(8) 4-Amino-5-hydroxymethyl-2-methylpyrimidine diphosphate + 2-(2-Carboxy-4-methylthiazol-5-yl)ethyl phosphate => Thiamin monophosphate. 4-Amino-5-hydroxymethyl-2-methylpyrimidine diphosphate + 2-(2-Carboxy-4-methylthiazol-5-yl)ethyl phosphate <=> Thiamin monophosphate + Diphosphate + CO2 (R10712, EC 2.5.1.3). Catalysed by thiamine-phosphate pyrophosphorylase: E2K99_02440.
(9) Thiamin monophosphate => Thiamin diphosphate. ATP + Thiamin monophosphate <=> ADP + Thiamin diphosphate (R00617, EC 2.7.4.16). Catalysed by thiamine-monophosphate kinase: thiL (E2K99_17440).

Pyridoxal phosphate biosynthesis, erythrose-4P => pyridoxal-P (module M00124, partly present):
(1) D-Erythrose 4-phosphate <=> 4-Phospho-D-erythronate. Reaction R01825.
(2) 4-Phospho-D-erythronate <=> 2-Oxo-3-hydroxy-4-phosphobutanoate. Reaction R04210.
(3) 2-Oxo-3-hydroxy-4-phosphobutanoate <=> O-Phospho-4-hydroxy-L-threonine. O-Phospho-4-hydroxy-L-threonine + 2-Oxoglutarate <=> 2-Oxo-3-hydroxy-4-phosphobutanoate + L-Glutamate (R05085, EC 2.6.1.52). Catalysed by phosphoserine aminotransferase: serC (E2K99_18795).
(4) O-Phospho-4-hydroxy-L-threonine => 2-Amino-3-oxo-4-phosphonooxybutyrate. O-Phospho-4-hydroxy-L-threonine + NAD+ <=> 2-Amino-3-oxo-4-phosphonooxybutyrate + NADH + H+ (R05681, EC 1.1.1.262). Catalysed by 4-hydroxythreonine-4-phosphate dehydrogenase: pdxA (E2K99_03880).
(5) 2-Amino-3-oxo-4-phosphonooxybutyrate => 3-Amino-2-oxopropyl phosphate. 2-Amino-3-oxo-4-phosphonooxybutyrate <=> 3-Amino-2-oxopropyl phosphate + CO2 (R07406, EC 1.1.1.262). Catalysed by 4-hydroxythreonine-4-phosphate dehydrogenase: pdxA.
(6) 3-Amino-2-oxopropyl phosphate => Pyridoxine phosphate. 3-Amino-2-oxopropyl phosphate + 1-Deoxy-D-xylulose 5-phosphate <=> Pyridoxine phosphate + Orthophosphate + 2 H2O (R05838, EC 2.6.99.2). Catalysed by pyridoxine 5-phosphate synthase: pdxJ (E2K99_09880).
(7) Pyridoxine phosphate => Pyridoxal phosphate. Pyridoxine phosphate + Oxygen <=> Hydrogen peroxide + Pyridoxal phosphate (R00278, EC 1.4.3.5). Catalysed by pyridoxamine 5'-phosphate oxidase: pdxH (E2K99_03745), E2K99_20730.

C1-unit interconversion, prokaryotes (module M00140, partly present):
(1) Tetrahydrofolate => 5,10-Methylenetetrahydrofolate. 5,10-Methylenetetrahydrofolate + Glycine + H2O <=> Tetrahydrofolate + L-Serine (R00945, EC 2.1.2.1). Catalysed by glycine hydroxymethyltransferase: E2K99_05965.
(2) 5,10-Methylenetetrahydrofolate <=> 5,10-Methenyltetrahydrofolate. 5,10-Methylenetetrahydrofolate + NADP+ <=> 5,10-Methenyltetrahydrofolate + NADPH (R01220, EC 1.5.1.5). Catalysed by methylenetetrahydrofolate dehydrogenase (NADP+) / methenyltetrahydrofolate cyclohydrolase: folD (E2K99_07345).
(3) 5,10-Methenyltetrahydrofolate <=> 10-Formyltetrahydrofolate. 5,10-Methenyltetrahydrofolate + H2O <=> 10-Formyltetrahydrofolate + H+ (R01655, EC 3.5.4.9). Catalysed by methylenetetrahydrofolate dehydrogenase (NADP+) / methenyltetrahydrofolate cyclohydrolase: folD.
(4) 10-Formyltetrahydrofolate => Tetrahydrofolate. Reaction R00943.

Further reactions:
- Precorrin 2 => Precorrin 3A. S-Adenosyl-L-methionine + Precorrin 2 <=> S-Adenosyl-L-homocysteine + Precorrin 3A + H+ (R03948, EC 2.1.1.130). Catalysed by precorrin-2/cobalt-factor-2 C20-methyltransferase: cobI.
- Precorrin 4 => Precorrin 5. S-Adenosyl-L-methionine + Precorrin 4 <=> S-Adenosyl-L-homocysteine + Precorrin 5 (R05181, EC 2.1.1.133). Catalysed by precorrin-4/cobalt-precorrin-4 C11-methyltransferase: cobM.
- Precorrin 8X <=> Hydrogenobyrinate (R05177, EC 5.4.99.61). Catalysed by precorrin-8X/cobalt-precorrin-8 methylmutase: E2K99_14145.
- Hydrogenobyrinate => Hydrogenobyrinate a,c diamide. Hydrogenobyrinate + 2 L-Glutamine + 2 ATP + 2 H2O <=> Hydrogenobyrinate a,c diamide + 2 Orthophosphate + 2 L-Glutamate + 2 ADP (R05224, EC 6.3.5.9). Catalysed by cobyrinic acid a,c-diamide synthase: E2K99_14105.
- Hydrogenobyrinate a,c diamide => Cob(II)yrinate a,c diamide. Hydrogenobyrinate a,c diamide + Cobalt ion + ATP + H2O <=> Cob(II)yrinate a,c diamide + Orthophosphate + ADP + H+ (R05227, EC 6.6.1.2). Catalysed by cobaltochelatase CobN: E2K99_14160.
- Demethylmenaquinol => Menaquinol. Demethylmenaquinol + S-Adenosyl-L-methionine <=> Menaquinol + S-Adenosyl-L-homocysteine (R09736, EC 2.1.1.163). Catalysed by demethylmenaquinone methyltransferase / 2-methoxy-6-polyprenyl-1,4-benzoquinol methylase: ubiE.
- Coproporphyrin III => Fe-coproporphyrin III. Fe-coproporphyrin III + 2 H+ <=> Coproporphyrin III + Fe2+ (R11329, EC 4.99.1.9). Catalysed by protoporphyrin/coproporphyrin ferrochelatase: E2K99_03410.
- L-Formylkynurenine => L-Kynurenine. L-Formylkynurenine + H2O <=> Formate + L-Kynurenine (R01959, EC 3.5.1.9). Catalysed by arylformamidase: E2K99_05330, E2K99_18505.
- D-Mannose 1-phosphate => GDP-mannose. GTP + D-Mannose 1-phosphate <=> Diphosphate + GDP-mannose (R00885, EC 2.7.7.13). Catalysed by mannose-1-phosphate guanylyltransferase: E2K99_22660.
- D-Glucose 1-phosphate => UDP-glucose. UTP + D-Glucose 1-phosphate <=> Diphosphate + UDP-glucose (R00289, EC 2.7.7.9). Catalysed by UTP--glucose-1-phosphate uridylyltransferase: galU (E2K99_11325), galU (E2K99_14210).
- UDP-glucose => UDP-glucuronate. UDP-glucose + H2O + 2 NAD+ <=> UDP-glucuronate + 2 NADH + 2 H+ (R00286, EC 1.1.1.22). Catalysed by UDPglucose 6-dehydrogenase: E2K99_11635, E2K99_18755.
- L-Gulonate => L-Gulono-1,4-lactone. L-Gulono-1,4-lactone + H2O <=> L-Gulonate (R02933, EC 3.1.1.17). Catalysed by gluconolactonase: E2K99_08515, E2K99_23455.
- 3-Aminopropanal => beta-Alanine. 3-Aminopropanal + NAD+ + H2O <=> beta-Alanine + NADH + H+ (R00904, EC 1.2.1.3). Catalysed by aldehyde dehydrogenase (NAD+): E2K99_04750, E2K99_05460, E2K99_11820.
- 8-Amino-7-(carboxyamino)nonanoate => Dethiobiotin. 8-Amino-7-(carboxyamino)nonanoate + ATP <=> Dethiobiotin + ADP + Orthophosphate (R12934, EC 6.3.3.3). Catalysed by dethiobiotin synthetase: bioD.
- Chorismate => 4-Amino-4-deoxychorismate. Chorismate + L-Glutamine <=> 4-Amino-4-deoxychorismate + L-Glutamate (R01716, EC 2.6.1.85). Catalysed by para-aminobenzoate synthetase / 4-amino-4-deoxychorismate lyase: pabB (E2K99_07710).
- 4-Amino-4-deoxychorismate => 4-Aminobenzoate. 4-Amino-4-deoxychorismate <=> 4-Aminobenzoate + Pyruvate (R05553, EC 4.1.3.38). Catalysed by para-aminobenzoate synthetase / 4-amino-4-deoxychorismate lyase: pabB.
- Phylloquinone => Phylloquinol. Phylloquinone + NADH + H+ <=> Phylloquinol + NAD+ (R03816, EC 1.6.5.2). Catalysed by NAD(P)H dehydrogenase (quinone): E2K99_12570; NAD(P)H dehydrogenase (quinone): wrbA (E2K99_17030), E2K99_18200, E2K99_23590.
- Heme => Heme O. Heme + H2O + trans,trans-Farnesyl diphosphate <=> Heme O + Diphosphate (R07411, EC 2.5.1.141). Catalysed by heme o synthase: E2K99_21500.
- Heme O => Heme A. Heme O + H2O + 2 Acceptor <=> Heme A + 2 Reduced acceptor (R07412, EC 1.17.99.9). Catalysed by heme a synthase: E2K99_21505.
- GTP => 7,8-Dihydroneopterin 3'-triphosphate. GTP + H2O <=> 7,8-Dihydroneopterin 3'-triphosphate + Formate (R00424, EC 3.5.4.16). Catalysed by GTP cyclohydrolase IA: E2K99_25035; GTP cyclohydrolase IB: E2K99_13525.
- 7,8-Dihydroneopterin 3'-triphosphate => 6-Pyruvoyltetrahydropterin. 7,8-Dihydroneopterin 3'-triphosphate <=> 6-Pyruvoyltetrahydropterin + Triphosphate (R04286, EC 4.2.3.12). Catalysed by 6-pyruvoyltetrahydropterin/6-carboxytetrahydropterin synthase: queD (E2K99_13065).
- 4-Methyl-5-(2-phosphooxyethyl)thiazole + 4-Amino-5-hydroxymethyl-2-methylpyrimidine diphosphate => Thiamin monophosphate. 4-Amino-5-hydroxymethyl-2-methylpyrimidine diphosphate + 4-Methyl-5-(2-phosphooxyethyl)thiazole <=> Diphosphate + Thiamin monophosphate (R03223, EC 2.5.1.3). Catalysed by thiamine-phosphate pyrophosphorylase: E2K99_02440.
- Menaquinone => Menaquinol. Menaquinone + H+ + NADH <=> Menaquinol + NAD+ (R02964, EC 1.6.5.2). Catalysed by NAD(P)H dehydrogenase (quinone): E2K99_12570; NAD(P)H dehydrogenase (quinone): wrbA, E2K99_18200, E2K99_23590.
- NAD+ => NADP+. ATP + NAD+ <=> ADP + NADP+ (R00104, EC 2.7.1.23). Catalysed by NAD+ kinase: E2K99_03400.
- Dihydrofolate <=> Folate. Dihydrofolate + NAD+ <=> Folate + NADH + H+ (R02235, EC 1.5.1.3). Catalysed by dihydrofolate reductase: E2K99_17860.
- Folate => Tetrahydrofolate. Tetrahydrofolate + 2 NAD+ <=> Folate + 2 NADH + 2 H+ (R00937, EC 1.5.1.3). Catalysed by dihydrofolate reductase: E2K99_17860.
- Tetrahydrofolate <=> THF-L-glutamate. ATP + Tetrahydrofolate + L-Glutamate <=> ADP + Orthophosphate + THF-L-glutamate (R00942, EC 6.3.2.17). Catalysed by dihydrofolate synthase / folylpolyglutamate synthase: folC.
- Folate => Tetrahydrofolate. Tetrahydrofolate + 2 NADP+ <=> Folate + 2 NADPH + 2 H+ (R00940, EC 1.5.1.3). Catalysed by dihydrofolate reductase: E2K99_17860.
- Dihydrofolate <=> Folate. Dihydrofolate + NADP+ <=> Folate + NADPH + H+ (R02236, EC 1.5.1.3). Catalysed by dihydrofolate reductase: E2K99_17860.
- 4-Amino-5-hydroxymethyl-2-methylpyrimidine => 4-Amino-2-methyl-5-(phosphooxymethyl)pyrimidine. ATP + 4-Amino-5-hydroxymethyl-2-methylpyrimidine <=> ADP + 4-Amino-2-methyl-5-(phosphooxymethyl)pyrimidine (R03471, EC 2.7.1.49). Catalysed by hydroxymethylpyrimidine/phosphomethylpyrimidine kinase: E2K99_02435, E2K99_19650.
- Enzyme N6-(dihydrolipoyl)lysine <=> Enzyme N6-(lipoyl)lysine. Enzyme N6-(dihydrolipoyl)lysine + NAD+ <=> Enzyme N6-(lipoyl)lysine + NADH + H+ (R07618, EC 1.8.1.4). Catalysed by dihydrolipoyl dehydrogenase: lpdA (E2K99_07365), lpdA (E2K99_15260).
- L-Methionine => S-Adenosyl-L-methionine. Orthophosphate + Diphosphate + S-Adenosyl-L-methionine <=> ATP + L-Methionine + H2O (R00177, EC 2.5.1.6). Catalysed by S-adenosylmethionine synthetase: E2K99_22135.
- Nicotinate => Nicotinate D-ribonucleotide. Nicotinate D-ribonucleotide + Diphosphate + ADP + Orthophosphate <=> Nicotinate + 5-Phospho-alpha-D-ribose 1-diphosphate + ATP + H2O + H+ (R01724, EC 6.3.4.21). Catalysed by nicotinate phosphoribosyltransferase: pncB (E2K99_08190), pncB (E2K99_24090).
- Cob(I)alamin => Cobamide coenzyme. ATP + Cob(I)alamin <=> Triphosphate + Cobamide coenzyme (R01492, EC 2.5.1.17). Catalysed by cob(I)alamin adenosyltransferase: E2K99_19575; cob(I)alamin adenosyltransferase: cobO.
- 3-(4-Hydroxyphenyl)pyruvate => Homogentisate. 3-(4-Hydroxyphenyl)pyruvate + Oxygen <=> Homogentisate + CO2 (R02521, EC 1.13.11.27). Catalysed by 4-hydroxyphenylpyruvate dioxygenase: hppD (E2K99_08440), E2K99_19155, hppD (E2K99_23120).
- L-Cysteine => [Enzyme]-S-sulfanylcysteine. [Enzyme]-cysteine + L-Cysteine <=> [Enzyme]-S-sulfanylcysteine + L-Alanine (R07460, EC 2.8.1.7). Catalysed by cysteine desulfurase: E2K99_07925, E2K99_16165.
- Reduced FMN => Dimethylbenzimidazole. Reduced FMN + Oxygen <=> Dimethylbenzimidazole + D-Erythrose 4-phosphate + H2O (R09083, EC 1.13.11.79). Catalysed by 5,6-dimethylbenzimidazole synthase: bluB (E2K99_14100).
- 7,8-Dihydrobiopterin => Tetrahydrobiopterin. Tetrahydrobiopterin + NADP+ <=> 7,8-Dihydrobiopterin + NADPH + H+ (R11765, EC 1.5.1.3). Catalysed by dihydrofolate reductase: E2K99_17860.
- THF-polyglutamate <=> THF-polyglutamate. ATP + THF-polyglutamate(n) + L-Glutamate <=> ADP + Orthophosphate + THF-polyglutamate(n+1) (R04241, EC 6.3.2.17). Catalysed by dihydrofolate synthase / folylpolyglutamate synthase: folC.

Modules complete in this genome:
- Riboflavin biosynthesis, plants and bacteria, GTP => riboflavin/FMN/FAD (M00125)
- Tetrahydrofolate biosynthesis, GTP => THF (M00126)
- Adenine ribonucleotide biosynthesis, IMP => ADP,ATP (M00049)
- Pyrimidine ribonucleotide biosynthesis, UMP => UDP/UTP,CDP/CTP (M00052)
- NAD biosynthesis, aspartate => quinolinate => NAD (M00115)
- Ubiquinone biosynthesis, prokaryotes, chorismate (+ polyprenyl-PP) => ubiquinol (M00117)
- Glutathione biosynthesis, glutamate => glutathione (M00118)
- Pantothenate biosynthesis, valine/L-aspartate => pantothenate (M00119)
- Coenzyme A biosynthesis, pantothenate => CoA (M00120)
- Heme biosynthesis, plants and bacteria, glutamate => heme (M00121)
- Cobalamin biosynthesis, cobyrinate a,c-diamide => cobalamin (M00122)
- Biotin biosynthesis, pimeloyl-ACP/CoA => biotin (M00123)
- Lipoic acid biosynthesis, plants and bacteria, octanoyl-ACP => dihydrolipoyl-E2/H (M00881)
- Molybdenum cofactor biosynthesis, GTP => molybdenum cofactor (M00880)
